2-Acyl-sn-glycero-3-phosphoglycerol (n-C12:0) metabolism (SMP0702796)

Organism: Halanaerobium hydrogeniformans
Category: Metabolite Pathway / Metabolic
Propagated by homology from SMP0653530

Summary
The metabolism of 1-Acyl-sn-glycero-3-phosphoethanolamine compounds represents a tightly coordinated sequence of biosynthetic and degradative processes that connect lipid metabolism with central carbon pathways such as glycolysis. The pathway typically begins with the formation of glycerol 3-phosphate, generated through the NADPH-dependent reduction of dihydroxyacetone phosphate (DHAP) by glycerol-3-phosphate dehydrogenase, linking the lipid pathway to glycolytic intermediates. This glycerol 3-phosphate then serves as a foundational scaffold for phospholipid biosynthesis. In the first acylation step, glycerol-3-phosphate acyltransferase transfers an acyl group from a corresponding acyl-CoA (such as lauroyl-, myristoyl-, or palmitoyl-CoA) to the sn-1 position, producing a lysophosphatidic acid (LysoPA) species. A second acyl chain, typically unsaturated, is added at the sn-2 position by 1-acylglycerol-3-phosphate O-acyltransferase, forming a fully acylated phosphatidic acid (PA). This PA is then activated by CDP-diglyceride synthetase using cytidine triphosphate (CTP) to yield CDP-diacylglycerol (CDP-DG), a key intermediate in the biosynthesis of phospholipids. Through the action of phosphatidylserine synthase, L-serine is incorporated to form phosphatidylserine (PS), which is subsequently decarboxylated by phosphatidylserine decarboxylase to produce phosphatidylethanolamine (PE). This PE can then undergo N-acylation of its ethanolamine headgroup, catalyzed by phospholipase A1, which transfers an additional acyl group (often saturated) from an acyl-CoA to form 1-Acyl-sn-glycero-3-phosphoethanolamine (N-acyl-PE). At this point, the N-acyl-PE molecule may function as a membrane-associated signaling or structural lipid. However, it can also be routed back into central metabolism. Glycerophosphoryl diester phosphodiesterase hydrolyzes the compound to yield 1-acyl-sn-glycerol 3-phosphate, ethanolamine, and a proton. The liberated ethanolamine is further catabolized by ethanolamine ammonia-lyase, which converts it into acetaldehyde and ammonia. Acetaldehyde is then oxidized by acetaldehyde dehydrogenase in the presence of NAD⁺ and Coenzyme A to form acetyl-CoA, a core metabolic intermediate that feeds directly into the TCA cycle or glycolysis via the acetyl-CoA.